Pantothenate and coa biosynthesis in Saccharomyces cerevisiae S288C
Subsystem of Model Exported from COBRA Toolbox (hongzhonglu/yeast_GEM_multi_omics_analysis), a genome-scale metabolic model of Saccharomyces cerevisiae S288C. It holds 9 reactions and 10 genes.

reaction | equation | compartment | EC | gene rule | PMID
r_0019: 2-dehydropantoate 2-reductase | 2-dehydropantoate + H+ + NADPH => (R)-pantoate + NADP(+) | cytoplasm | - | PAN5 [YHR063C] | -
r_0843: pantothenate synthase | (R)-pantoate + ATP + beta-alanine => (R)-pantothenate + AMP + diphosphate + H+ | cytoplasm | - | PAN6 [YIL145C] | -
r_0842: pantothenate kinase | (R)-pantothenate + ATP => (R)-4'-phosphopantothenic acid + ADP + H+ | cytoplasm | - | CAB1 [YDR531W] | -
r_0905: phosphopantothenate-cysteine ligase | (R)-4'-phosphopantothenic acid + CTP + L-cysteine => CMP + diphosphate + H+ + N-[(R)-4-phosphonopantothenoyl]-L-cysteine | cytoplasm | - | CAB2 [YIL083C] | -
r_0906: phosphopantothenoylcysteine decarboxylase | H+ + N-[(R)-4-phosphonopantothenoyl]-L-cysteine => carbon dioxide + pantetheine 4'-phosphate | cytoplasm | - | CAB3 [YKL088W] and SIS2 [YKR072C] and VHS3 [YOR054C] | -
r_0841: pantetheine-phosphate adenylyltransferase | ATP + H+ + pantetheine 4'-phosphate => 3'-dephospho-CoA + diphosphate | cytoplasm | - | CAB4 [YGR277C] | -
r_1736: dephospho-CoA kinase | 3'-dephospho-CoA + ATP => ADP + coenzyme A + H+ | cytoplasm | - | CAB5 [YDR196C] | -
r_0063: 3-methyl-2-oxobutanoate hydroxymethyltransferase | 3-methyl-2-oxobutanoate + 5,10-methylenetetrahydrofolate + H2O => 2-dehydropantoate + THF | cytoplasm | - | ECM31 [YBR176W] | -
r_1997: panthetheine-phosphate adenylyltransferase | ATP + H+ + pantetheine 4'-phosphate => 3'-dephospho-CoA + diphosphate | cytoplasm | - | - | -